Glycine, serine, alanine, and threonine metabolism in Oribacterium sp. oral taxon 078
Subsystem of Oribacterium sp oral taxon 078 str F0262 (ModelSEED/AGORA2_models), a genome-scale metabolic model of Oribacterium sp. oral taxon 078. It holds 6 reactions and 5 genes.
The model file names no subsystems; reactions are grouped by the subsystem or pathway that their identifiers have in BiGG, VMH, KEGG or MetaCyc, so a group may be only a fragment of its pathway.

- L-aspartate + ATP -> 4-Phospho-L-aspartate + ADP in the cytoplasm. aspartate kinase, irreversible, encoded by GCWU000341_RS10605.
- L-homoserine + NAD+ <-> L-Aspartate 4-semialdehyde + H+ + NADH in the cytoplasm. homoserine dehydrogenase (NADH) (EC 1.1.1.3), encoded by GCWU000341_RS04835. MetaNetX MNXR3044.
- 3-Phospho-D-glycerate + NAD+ <-> 3-phosphonatooxypyruvate(3-) + H+ + NADH in the cytoplasm. 3-Phospho-D-glycerateNAD+ 2-oxidoreductase (EC 1.1.1.95), encoded by GCWU000341_RS11325 or GCWU000341_RS05145. MetaNetX MNXR4184.
- S-Adenosyl-L-methionine + Sarcosine -> S-Adenosyl-L-homocysteine + N,N-dimethylglycine + H+ in the cytoplasm. S-adenosyl-L-methionine:sarcosine N-methyltransferase, no gene assigned.
- S-Adenosyl-L-methionine + N,N-dimethylglycine -> S-Adenosyl-L-homocysteine + glycine betaine + H+ in the cytoplasm. S-adenosyl-L-methionine:N,N-dimethylglycine N-methyltransferase, no gene assigned.
- L-threonine <-> Acetaldehyde + Glycine in the cytoplasm. Threonine Aldolase (EC 4.1.2.5), encoded by GCWU000341_RS09735. MetaNetX MNXR5055.

Genes: GCWU000341_RS10605, GCWU000341_RS04835, GCWU000341_RS11325, GCWU000341_RS05145, GCWU000341_RS09735